# Metabolic pathways - Parafrankia sp. EAN1pec (part 1 of 8)
KEGG pathway fre01100
Organism: Parafrankia sp. EAN1pec (Prokaryotes > Bacteria > Actinomycetota > Parafrankia)
Genes are placed on KEGG's reference pathway by orthology. The organism may not use every step.
Class: Pathway map

## beta-Oxidation (module M00087, complete in this genome)
1) Palmitoyl-CoA <=> trans-Hexadec-2-enoyl-CoA. Palmitoyl-CoA + FAD <=> trans-Hexadec-2-enoyl-CoA + FADH2 (R01279, EC 1.3.8.7, 1.3.8.8). Catalysed by acyl-CoA dehydrogenase: Franean1_0098, Franean1_1608, Franean1_1886, Franean1_3591, Franean1_3958, Franean1_4286, Franean1_4497, Franean1_4561, Franean1_6921; long-chain-acyl-CoA dehydrogenase: Franean1_2942, Franean1_3004.
2) trans-Hexadec-2-enoyl-CoA <=> (S)-3-Hydroxyhexadecanoyl-CoA. (S)-3-Hydroxyhexadecanoyl-CoA <=> trans-Hexadec-2-enoyl-CoA + H2O (R04738, EC 4.2.1.17). Catalysed by 3-hydroxyacyl-CoA dehydrogenase / enoyl-CoA hydratase / 3-hydroxybutyryl-CoA epimerase: Franean1_2944.
3) (S)-3-Hydroxyhexadecanoyl-CoA <=> 3-Oxopalmitoyl-CoA. (S)-3-Hydroxyhexadecanoyl-CoA + NAD+ <=> 3-Oxopalmitoyl-CoA + NADH + H+ (R04737, EC 1.1.1.35). Catalysed by 3-hydroxyacyl-CoA dehydrogenase / enoyl-CoA hydratase / 3-hydroxybutyryl-CoA epimerase: Franean1_2944.
4) 3-Oxopalmitoyl-CoA <=> Tetradecanoyl-CoA + Acetyl-CoA. Tetradecanoyl-CoA + Acetyl-CoA <=> CoA + 3-Oxopalmitoyl-CoA (R03991, EC 2.3.1.16). Catalysed by acetyl-CoA acyltransferase: Franean1_1960, Franean1_3017, Franean1_3657, Franean1_4498, Franean1_4557, Franean1_5179, Franean1_6477, Franean1_7193.
5) Tetradecanoyl-CoA <=> trans-Tetradec-2-enoyl-CoA. Tetradecanoyl-CoA + FAD <=> trans-Tetradec-2-enoyl-CoA + FADH2 (R03990, EC 1.3.8.7, 1.3.8.8). Catalysed by acyl-CoA dehydrogenase: Franean1_0098, Franean1_1608, Franean1_1886, Franean1_3591, Franean1_3958, Franean1_4286, Franean1_4497, Franean1_4561, Franean1_6921; long-chain-acyl-CoA dehydrogenase: Franean1_2942, Franean1_3004.
6) trans-Tetradec-2-enoyl-CoA <=> (S)-3-Hydroxytetradecanoyl-CoA. (S)-3-Hydroxytetradecanoyl-CoA <=> trans-Tetradec-2-enoyl-CoA + H2O (R04740, EC 4.2.1.17). Catalysed by 3-hydroxyacyl-CoA dehydrogenase / enoyl-CoA hydratase / 3-hydroxybutyryl-CoA epimerase: Franean1_2944.
7) (S)-3-Hydroxytetradecanoyl-CoA <=> 3-Oxotetradecanoyl-CoA. (S)-3-Hydroxytetradecanoyl-CoA + NAD+ <=> 3-Oxotetradecanoyl-CoA + NADH (R04739, EC 1.1.1.35). Catalysed by 3-hydroxyacyl-CoA dehydrogenase / enoyl-CoA hydratase / 3-hydroxybutyryl-CoA epimerase: Franean1_2944.
8) 3-Oxotetradecanoyl-CoA <=> Lauroyl-CoA + Acetyl-CoA. Lauroyl-CoA + Acetyl-CoA <=> CoA + 3-Oxotetradecanoyl-CoA (R03858, EC 2.3.1.16). Catalysed by acetyl-CoA acyltransferase: Franean1_1960, Franean1_3017, Franean1_3657, Franean1_4498, Franean1_4557, Franean1_5179, Franean1_6477, Franean1_7193.
9) Lauroyl-CoA <=> 2-trans-Dodecenoyl-CoA. Lauroyl-CoA + FAD <=> 2-trans-Dodecenoyl-CoA + FADH2 (R03857, EC 1.3.8.7, 1.3.8.8). Catalysed by acyl-CoA dehydrogenase: Franean1_0098, Franean1_1608, Franean1_1886, Franean1_3591, Franean1_3958, Franean1_4286, Franean1_4497, Franean1_4561, Franean1_6921; long-chain-acyl-CoA dehydrogenase: Franean1_2942, Franean1_3004.
10) 2-trans-Dodecenoyl-CoA <=> (S)-3-Hydroxydodecanoyl-CoA. (S)-3-Hydroxydodecanoyl-CoA <=> 2-trans-Dodecenoyl-CoA + H2O (R04170, EC 4.2.1.17). Catalysed by 3-hydroxyacyl-CoA dehydrogenase / enoyl-CoA hydratase / 3-hydroxybutyryl-CoA epimerase: Franean1_2944.
11) (S)-3-Hydroxydodecanoyl-CoA <=> 3-Oxododecanoyl-CoA. (S)-3-Hydroxydodecanoyl-CoA + NAD+ <=> 3-Oxododecanoyl-CoA + NADH + H+ (R04741, EC 1.1.1.35). Catalysed by 3-hydroxyacyl-CoA dehydrogenase / enoyl-CoA hydratase / 3-hydroxybutyryl-CoA epimerase: Franean1_2944.
12) 3-Oxododecanoyl-CoA <=> Decanoyl-CoA + Acetyl-CoA. Decanoyl-CoA + Acetyl-CoA <=> CoA + 3-Oxododecanoyl-CoA (R04742, EC 2.3.1.16). Catalysed by acetyl-CoA acyltransferase: Franean1_1960, Franean1_3017, Franean1_3657, Franean1_4498, Franean1_4557, Franean1_5179, Franean1_6477, Franean1_7193.
13) Decanoyl-CoA <=> trans-Dec-2-enoyl-CoA. Decanoyl-CoA + FAD <=> trans-Dec-2-enoyl-CoA + FADH2 (R04754, EC 1.3.8.7, 1.3.8.8). Catalysed by acyl-CoA dehydrogenase: Franean1_0098, Franean1_1608, Franean1_1886, Franean1_3591, Franean1_3958, Franean1_4286, Franean1_4497, Franean1_4561, Franean1_6921; long-chain-acyl-CoA dehydrogenase: Franean1_2942, Franean1_3004.
14) trans-Dec-2-enoyl-CoA <=> (S)-Hydroxydecanoyl-CoA. (S)-Hydroxydecanoyl-CoA <=> trans-Dec-2-enoyl-CoA + H2O (R04744, EC 4.2.1.17). Catalysed by 3-hydroxyacyl-CoA dehydrogenase / enoyl-CoA hydratase / 3-hydroxybutyryl-CoA epimerase: Franean1_2944.
15) (S)-Hydroxydecanoyl-CoA <=> 3-Oxodecanoyl-CoA. Reaction R04743. No gene is listed for this step.
16) 3-Oxodecanoyl-CoA <=> Octanoyl-CoA + Acetyl-CoA. Octanoyl-CoA + Acetyl-CoA <=> CoA + 3-Oxodecanoyl-CoA (R03778, EC 2.3.1.16). Catalysed by acetyl-CoA acyltransferase: Franean1_1960, Franean1_3017, Franean1_3657, Franean1_4498, Franean1_4557, Franean1_5179, Franean1_6477, Franean1_7193.
17) Octanoyl-CoA <=> trans-Oct-2-enoyl-CoA. Octanoyl-CoA + FAD <=> trans-Oct-2-enoyl-CoA + FADH2 (R03777, EC 1.3.8.7, 1.3.8.8). Catalysed by acyl-CoA dehydrogenase: Franean1_0098, Franean1_1608, Franean1_1886, Franean1_3591, Franean1_3958, Franean1_4286, Franean1_4497, Franean1_4561, Franean1_6921; long-chain-acyl-CoA dehydrogenase: Franean1_2942, Franean1_3004.
18) trans-Oct-2-enoyl-CoA <=> (S)-3-Hydroxyoctanoyl-CoA. (S)-3-Hydroxyoctanoyl-CoA <=> trans-Oct-2-enoyl-CoA + H2O (R04746, EC 4.2.1.17). Catalysed by 3-hydroxyacyl-CoA dehydrogenase / enoyl-CoA hydratase / 3-hydroxybutyryl-CoA epimerase: Franean1_2944.
19) (S)-3-Hydroxyoctanoyl-CoA <=> 3-Oxooctanoyl-CoA. (S)-3-Hydroxyoctanoyl-CoA + NAD+ <=> 3-Oxooctanoyl-CoA + NADH + H+ (R04745, EC 1.1.1.35). Catalysed by 3-hydroxyacyl-CoA dehydrogenase / enoyl-CoA hydratase / 3-hydroxybutyryl-CoA epimerase: Franean1_2944.
20) 3-Oxooctanoyl-CoA <=> Hexanoyl-CoA + Acetyl-CoA. Hexanoyl-CoA + Acetyl-CoA <=> CoA + 3-Oxooctanoyl-CoA (R04747, EC 2.3.1.16). Catalysed by acetyl-CoA acyltransferase: Franean1_1960, Franean1_3017, Franean1_3657, Franean1_4498, Franean1_4557, Franean1_5179, Franean1_6477, Franean1_7193.
21) Hexanoyl-CoA <=> trans-Hex-2-enoyl-CoA. Hexanoyl-CoA + FAD <=> trans-Hex-2-enoyl-CoA + FADH2 (R04751, EC 1.3.8.7, 1.3.8.8). Catalysed by acyl-CoA dehydrogenase: Franean1_0098, Franean1_1608, Franean1_1886, Franean1_3591, Franean1_3958, Franean1_4286, Franean1_4497, Franean1_4561, Franean1_6921; long-chain-acyl-CoA dehydrogenase: Franean1_2942, Franean1_3004.
22) trans-Hex-2-enoyl-CoA <=> (S)-Hydroxyhexanoyl-CoA. (S)-Hydroxyhexanoyl-CoA <=> trans-Hex-2-enoyl-CoA + H2O (R04749, EC 4.2.1.17). Catalysed by 3-hydroxyacyl-CoA dehydrogenase / enoyl-CoA hydratase / 3-hydroxybutyryl-CoA epimerase: Franean1_2944.
23) (S)-Hydroxyhexanoyl-CoA <=> 3-Oxohexanoyl-CoA. (S)-Hydroxyhexanoyl-CoA + NAD+ <=> 3-Oxohexanoyl-CoA + NADH + H+ (R04748, EC 1.1.1.35). Catalysed by 3-hydroxyacyl-CoA dehydrogenase / enoyl-CoA hydratase / 3-hydroxybutyryl-CoA epimerase: Franean1_2944.
24) 3-Oxohexanoyl-CoA <=> Butanoyl-CoA + Acetyl-CoA. Acetyl-CoA + Butanoyl-CoA <=> CoA + 3-Oxohexanoyl-CoA (R01177, EC 2.3.1.16, 2.3.1.9). Catalysed by acetyl-CoA C-acetyltransferase: Franean1_1044, Franean1_2711, Franean1_2726, Franean1_2943, Franean1_3389, Franean1_3929, Franean1_4037, Franean1_4577; acetyl-CoA acyltransferase: Franean1_1960, Franean1_3017, Franean1_3657, Franean1_4498, Franean1_4557, Franean1_5179, Franean1_6477, Franean1_7193.
25) Butanoyl-CoA <=> Crotonoyl-CoA. Butanoyl-CoA + FAD <=> FADH2 + Crotonoyl-CoA (R01175, EC 1.3.8.7). Catalysed by acyl-CoA dehydrogenase: Franean1_0098, Franean1_1608, Franean1_1886, Franean1_3591, Franean1_3958, Franean1_4286, Franean1_4497, Franean1_4561, Franean1_6921.
26) Crotonoyl-CoA <=> (S)-3-Hydroxybutanoyl-CoA. (S)-3-Hydroxybutanoyl-CoA <=> Crotonoyl-CoA + H2O (R03026, EC 4.2.1.17). Catalysed by 3-hydroxyacyl-CoA dehydrogenase / enoyl-CoA hydratase / 3-hydroxybutyryl-CoA epimerase: Franean1_2944.
27) (S)-3-Hydroxybutanoyl-CoA <=> Acetoacetyl-CoA. (S)-3-Hydroxybutanoyl-CoA + NAD+ <=> Acetoacetyl-CoA + NADH + H+ (R01975, EC 1.1.1.35). Catalysed by 3-hydroxyacyl-CoA dehydrogenase / enoyl-CoA hydratase / 3-hydroxybutyryl-CoA epimerase: Franean1_2944.
28) Acetoacetyl-CoA <=> Acetyl-CoA. 2 Acetyl-CoA <=> CoA + Acetoacetyl-CoA (R00238, EC 2.3.1.16, 2.3.1.9). Catalysed by acetyl-CoA C-acetyltransferase: Franean1_1044, Franean1_2711, Franean1_2726, Franean1_2943, Franean1_3389, Franean1_3929, Franean1_4037, Franean1_4577; acetyl-CoA acyltransferase: Franean1_1960, Franean1_3017, Franean1_3657, Franean1_4498, Franean1_4557, Franean1_5179, Franean1_6477, Franean1_7193.

## Citrate cycle (TCA cycle, Krebs cycle) (module M00009, complete in this genome)
1) Acetyl-CoA + Oxaloacetate <=> Citrate. Citrate + CoA <=> Acetyl-CoA + H2O + Oxaloacetate (R00351, EC 2.3.3.1). Catalysed by citrate synthase: Franean1_7227, Franean1_7229.
2) Citrate <=> Isocitrate. Citrate <=> cis-Aconitate + H2O (R01325, EC 4.2.1.3). Catalysed by aconitate hydratase A / 2-methylisocitrate dehydratase: Franean1_2167. Then: Isocitrate <=> cis-Aconitate + H2O (R01900, EC 4.2.1.3). Catalysed by aconitate hydratase A / 2-methylisocitrate dehydratase: Franean1_2167. Alternatively: Citrate <=> Isocitrate (R01324, EC 4.2.1.3). Catalysed by aconitate hydratase A / 2-methylisocitrate dehydratase: Franean1_2167.
3) Isocitrate <=> 2-Oxoglutarate. Isocitrate + NADP+ <=> Oxalosuccinate + NADPH + H+ (R01899, EC 1.1.1.42). Catalysed by isocitrate dehydrogenase: Franean1_4274. Then: Oxalosuccinate <=> 2-Oxoglutarate + CO2 (R00268, EC 1.1.1.42). Catalysed by isocitrate dehydrogenase: Franean1_4274. Alternatively: Isocitrate + NADP+ <=> 2-Oxoglutarate + CO2 + NADPH + H+ (R00267, EC 1.1.1.42). Catalysed by isocitrate dehydrogenase: Franean1_4274.
4) 2-Oxoglutarate + Enzyme N6-(lipoyl)lysine => [Dihydrolipoyllysine-residue succinyltransferase] S-succinyldihydrolipoyllysine. 2-Oxoglutarate + Thiamin diphosphate <=> 3-Carboxy-1-hydroxypropyl-ThPP + CO2 (R00621, EC 1.2.4.2). Catalysed by multifunctional 2-oxoglutarate metabolism enzyme: Franean1_0984. Then: 3-Carboxy-1-hydroxypropyl-ThPP + Enzyme N6-(lipoyl)lysine <=> [Dihydrolipoyllysine-residue succinyltransferase] S-succinyldihydrolipoyllysine + Thiamin diphosphate (R03316, EC 1.2.4.2). Catalysed by multifunctional 2-oxoglutarate metabolism enzyme: Franean1_0984. Alternatively: 2-Oxoglutarate + Enzyme N6-(lipoyl)lysine <=> [Dihydrolipoyllysine-residue succinyltransferase] S-succinyldihydrolipoyllysine + CO2 (R01700, EC 1.2.4.2). Catalysed by multifunctional 2-oxoglutarate metabolism enzyme: Franean1_0984.
5) [Dihydrolipoyllysine-residue succinyltransferase] S-succinyldihydrolipoyllysine => Succinyl-CoA + Enzyme N6-(dihydrolipoyl)lysine. Succinyl-CoA + Enzyme N6-(dihydrolipoyl)lysine <=> CoA + [Dihydrolipoyllysine-residue succinyltransferase] S-succinyldihydrolipoyllysine (R02570, EC 2.3.1.61). Catalysed by multifunctional 2-oxoglutarate metabolism enzyme: Franean1_0984.
6) Enzyme N6-(dihydrolipoyl)lysine <=> Enzyme N6-(lipoyl)lysine. Enzyme N6-(dihydrolipoyl)lysine + NAD+ <=> Enzyme N6-(lipoyl)lysine + NADH + H+ (R07618, EC 1.8.1.4). Catalysed by dihydrolipoyl dehydrogenase: Franean1_1780, Franean1_5475.
  Alternative to steps 4-5: 2-Oxoglutarate <=> Succinyl-CoA. 2 Reduced ferredoxin + Succinyl-CoA + CO2 + 2 H+ <=> 2 Oxidized ferredoxin + 2-Oxoglutarate + CoA (R01197, EC 1.2.7.11, 1.2.7.3). Catalysed by 2-oxoglutarate/2-oxoacid ferredoxin oxidoreductase subunit alpha: Franean1_6077, Franean1_6867; 2-oxoglutarate/2-oxoacid ferredoxin oxidoreductase subunit beta: Franean1_6078, Franean1_6866.
7) Succinyl-CoA <=> Succinate. ATP + Succinate + CoA <=> ADP + Orthophosphate + Succinyl-CoA (R00405, EC 6.2.1.5). Catalysed by succinyl-CoA synthetase alpha subunit: Franean1_5979; succinyl-CoA synthetase beta subunit: Franean1_5980.
8) Succinate <=> Fumarate. Quinone + Succinate <=> Hydroquinone + Fumarate (R02164, EC 1.3.5.1). Catalysed by succinate dehydrogenase flavoprotein subunit: Franean1_1277; succinate dehydrogenase iron-sulfur subunit: Franean1_1276; succinate dehydrogenase cytochrome b subunit: Franean1_1278.
9) Fumarate <=> (S)-Malate. (S)-Malate <=> Fumarate + H2O (R01082, EC 4.2.1.2). Catalysed by fumarate hydratase, class II: Franean1_0844.
10) (S)-Malate <=> Oxaloacetate. (S)-Malate + NAD+ <=> Oxaloacetate + NADH + H+ (R00342, EC 1.1.1.37). Catalysed by malate dehydrogenase: Franean1_5970.

## Pentose phosphate pathway (Pentose phosphate cycle) (module M00004, complete in this genome)
1) beta-D-Glucose 6-phosphate <=> D-Glucono-1,5-lactone 6-phosphate. beta-D-Glucose 6-phosphate + NADP+ <=> D-Glucono-1,5-lactone 6-phosphate + NADPH + H+ (R02736, EC 1.1.1.363, 1.1.1.49). Catalysed by glucose-6-phosphate 1-dehydrogenase: Franean1_2073, Franean1_7022, Franean1_7068. Alternatively: beta-D-Glucose 6-phosphate + NAD+ <=> D-Glucono-1,5-lactone 6-phosphate + NADH + H+ (R10907, EC 1.1.1.363). Catalysed by glucose-6-phosphate 1-dehydrogenase: Franean1_2073, Franean1_7022, Franean1_7068.
2) D-Glucono-1,5-lactone 6-phosphate <=> 6-Phospho-D-gluconate. D-Glucono-1,5-lactone 6-phosphate + H2O <=> 6-Phospho-D-gluconate (R02035, EC 3.1.1.31). Catalysed by 6-phosphogluconolactonase: Franean1_2071.
3) 6-Phospho-D-gluconate <=> D-Ribulose 5-phosphate. 6-Phospho-D-gluconate + NADP+ <=> D-Ribulose 5-phosphate + CO2 + NADPH + H+ (R01528, EC 1.1.1.44). Catalysed by 6-phosphogluconate dehydrogenase: Franean1_5606. Alternatively: 6-Phospho-D-gluconate + NAD+ <=> D-Ribulose 5-phosphate + CO2 + NADH + H+ (R10221, EC 1.1.1.343). Catalysed by 6-phosphogluconate dehydrogenase: Franean1_5606.
4) D-Ribulose 5-phosphate <=> D-Xylulose 5-phosphate (R01529, EC 5.1.3.1). Catalysed by ribulose-phosphate 3-epimerase: Franean1_1721, Franean1_2833.
5) From the product of step 3: D-Ribulose 5-phosphate <=> D-Ribose 5-phosphate. D-Ribose 5-phosphate <=> D-Ribulose 5-phosphate (R01056, EC 5.3.1.6). Catalysed by ribose 5-phosphate isomerase B: Franean1_5303.
6) D-Ribose 5-phosphate + D-Xylulose 5-phosphate <=> Sedoheptulose 7-phosphate + D-Glyceraldehyde 3-phosphate. Sedoheptulose 7-phosphate + D-Glyceraldehyde 3-phosphate <=> D-Ribose 5-phosphate + D-Xylulose 5-phosphate (R01641, EC 2.2.1.1). Catalysed by transketolase: Franean1_0406, Franean1_0407, Franean1_2123.
7) Sedoheptulose 7-phosphate + D-Glyceraldehyde 3-phosphate <=> D-Erythrose 4-phosphate + D-Fructose 6-phosphate (R08575, EC 2.2.1.2). Catalysed by transaldolase: Franean1_2074.
8) D-Erythrose 4-phosphate + D-Xylulose 5-phosphate <=> D-Fructose 6-phosphate + D-Glyceraldehyde 3-phosphate. D-Fructose 6-phosphate + D-Glyceraldehyde 3-phosphate <=> D-Erythrose 4-phosphate + D-Xylulose 5-phosphate (R01067, EC 2.2.1.1). Catalysed by transketolase: Franean1_0406, Franean1_0407, Franean1_2123.
9) D-Fructose 6-phosphate <=> alpha-D-Glucose 6-phosphate. alpha-D-Glucose 6-phosphate <=> D-Fructose 6-phosphate (R13199, EC 5.3.1.9). Catalysed by glucose-6-phosphate isomerase: Franean1_7286; glucose/mannose-6-phosphate isomerase: Franean1_5856.
10) alpha-D-Glucose 6-phosphate <=> beta-D-Glucose 6-phosphate (R02739, EC 5.3.1.9). Catalysed by glucose-6-phosphate isomerase: Franean1_7286; glucose/mannose-6-phosphate isomerase: Franean1_5856.

## Valine/isoleucine biosynthesis, pyruvate => valine / 2-oxobutanoate => isoleucine (module M00019, complete in this genome)
1) Pyruvate <=> (S)-2-Acetolactate. (S)-2-Acetolactate + CO2 <=> 2 Pyruvate (R00226, EC 2.2.1.6). Catalysed by acetolactate synthase I/II/III large subunit: Franean1_1090, Franean1_3698, Franean1_3715; acetolactate synthase I/III small subunit: Franean1_1091.
2) (S)-2-Acetolactate <=> 3-Hydroxy-3-methyl-2-oxobutanoic acid (R05071, EC 1.1.1.86). Catalysed by ketol-acid reductoisomerase: Franean1_1092.
3) 3-Hydroxy-3-methyl-2-oxobutanoic acid => (R)-2,3-Dihydroxy-3-methylbutanoate. (R)-2,3-Dihydroxy-3-methylbutanoate + NADP+ <=> 3-Hydroxy-3-methyl-2-oxobutanoic acid + NADPH + H+ (R04440, EC 1.1.1.86). Catalysed by ketol-acid reductoisomerase: Franean1_1092.
  Alternative to steps 2-3: (S)-2-Acetolactate => (R)-2,3-Dihydroxy-3-methylbutanoate. (R)-2,3-Dihydroxy-3-methylbutanoate + NADP+ <=> (S)-2-Acetolactate + NADPH + H+ (R04439, EC 1.1.1.86). Catalysed by ketol-acid reductoisomerase: Franean1_1092.
4) (R)-2,3-Dihydroxy-3-methylbutanoate <=> 3-Methyl-2-oxobutanoic acid. (R)-2,3-Dihydroxy-3-methylbutanoate <=> 3-Methyl-2-oxobutanoic acid + H2O (R04441, EC 4.2.1.9). Catalysed by dihydroxy-acid dehydratase: Franean1_7305.
5) 3-Methyl-2-oxobutanoic acid <=> L-Valine. L-Valine + 2-Oxoglutarate <=> 3-Methyl-2-oxobutanoic acid + L-Glutamate (R01214, EC 2.6.1.42). Catalysed by branched-chain amino acid aminotransferase: Franean1_1099.
6) New starting compound: 2-Oxobutanoate <=> (S)-2-Aceto-2-hydroxybutanoate. Pyruvate + 2-Oxobutanoate <=> (S)-2-Aceto-2-hydroxybutanoate + CO2 (R08648, EC 2.2.1.6). Catalysed by acetolactate synthase I/II/III large subunit: Franean1_1090, Franean1_3698, Franean1_3715; acetolactate synthase I/III small subunit: Franean1_1091.
7) (S)-2-Aceto-2-hydroxybutanoate <=> (R)-3-Hydroxy-3-methyl-2-oxopentanoate (R05069, EC 1.1.1.86). Catalysed by ketol-acid reductoisomerase: Franean1_1092.
8) (R)-3-Hydroxy-3-methyl-2-oxopentanoate => (R)-2,3-Dihydroxy-3-methylpentanoate. (R)-2,3-Dihydroxy-3-methylpentanoate + NADP+ <=> (R)-3-Hydroxy-3-methyl-2-oxopentanoate + NADPH + H+ (R05068, EC 1.1.1.86). Catalysed by ketol-acid reductoisomerase: Franean1_1092.
9) (R)-2,3-Dihydroxy-3-methylpentanoate <=> (S)-3-Methyl-2-oxopentanoic acid. (R)-2,3-Dihydroxy-3-methylpentanoate <=> (S)-3-Methyl-2-oxopentanoic acid + H2O (R05070, EC 4.2.1.9). Catalysed by dihydroxy-acid dehydratase: Franean1_7305.
10) (S)-3-Methyl-2-oxopentanoic acid <=> L-Isoleucine. L-Isoleucine + 2-Oxoglutarate <=> (S)-3-Methyl-2-oxopentanoic acid + L-Glutamate (R02199, EC 2.6.1.42). Catalysed by branched-chain amino acid aminotransferase: Franean1_1099.

## Glycolysis (Embden-Meyerhof pathway), glucose => pyruvate (module M00001, complete in this genome)
1) alpha-D-Glucose <=> alpha-D-Glucose 6-phosphate. ATP + alpha-D-Glucose <=> ADP + alpha-D-Glucose 6-phosphate (R01786, EC 2.7.1.2). Catalysed by glucokinase: Franean1_1825. Alternatively: Polyphosphate + alpha-D-Glucose <=> Polyphosphate + alpha-D-Glucose 6-phosphate (R02189, EC 2.7.1.63). Catalysed by polyphosphate glucokinase: Franean1_1252.
2) alpha-D-Glucose 6-phosphate <=> D-Fructose 6-phosphate. Reaction R13199 (Franean1_7286, Franean1_5856), as in step 9 of module M00004.
3) D-Fructose 6-phosphate <=> D-Fructose 1,6-bisphosphate. ATP + D-Fructose 6-phosphate <=> ADP + D-Fructose 1,6-bisphosphate (R00756, EC 2.7.1.11). Catalysed by 6-phosphofructokinase 1: Franean1_2426; ATP-dependent phosphofructokinase / diphosphate-dependent phosphofructokinase: Franean1_1832.
4) D-Fructose 1,6-bisphosphate <=> Glycerone phosphate + D-Glyceraldehyde 3-phosphate (R01068, EC 4.1.2.13). Catalysed by fructose-bisphosphate aldolase, class II: Franean1_0217.
5) Glycerone phosphate <=> D-Glyceraldehyde 3-phosphate. D-Glyceraldehyde 3-phosphate <=> Glycerone phosphate (R01015, EC 5.3.1.1). Catalysed by triosephosphate isomerase (TIM): Franean1_2065.
6) D-Glyceraldehyde 3-phosphate <=> 3-Phospho-D-glyceroyl phosphate. D-Glyceraldehyde 3-phosphate + Orthophosphate + NAD+ <=> 3-Phospho-D-glyceroyl phosphate + NADH + H+ (R01061, EC 1.2.1.12). Catalysed by glyceraldehyde 3-phosphate dehydrogenase (phosphorylating): Franean1_2063.
7) 3-Phospho-D-glyceroyl phosphate <=> 3-Phospho-D-glycerate. ATP + 3-Phospho-D-glycerate <=> ADP + 3-Phospho-D-glyceroyl phosphate (R01512, EC 2.7.2.3). Catalysed by phosphoglycerate kinase: Franean1_2064.
8) 3-Phospho-D-glycerate <=> 2-Phospho-D-glycerate. 2-Phospho-D-glycerate <=> 3-Phospho-D-glycerate (R01518, EC 5.4.2.11). Catalysed by 2,3-bisphosphoglycerate-dependent phosphoglycerate mutase: Franean1_4520, Franean1_6148.
9) 2-Phospho-D-glycerate <=> Phosphoenolpyruvate. 2-Phospho-D-glycerate <=> Phosphoenolpyruvate + H2O (R00658, EC 4.2.1.11). Catalysed by enolase 1/2/3: Franean1_0807.
10) Phosphoenolpyruvate <=> Pyruvate. ATP + Pyruvate <=> ADP + Phosphoenolpyruvate (R00200, EC 2.7.1.40). Catalysed by pyruvate kinase: Franean1_2211.

## Histidine biosynthesis, PRPP => histidine (module M00026, complete in this genome)
1) 5-Phospho-alpha-D-ribose 1-diphosphate <=> 1-(5-Phospho-D-ribosyl)-ATP. 1-(5-Phospho-D-ribosyl)-ATP + Diphosphate <=> ATP + 5-Phospho-alpha-D-ribose 1-diphosphate (R01071, EC 2.4.2.17). Catalysed by ATP phosphoribosyltransferase: Franean1_0295.
2) 1-(5-Phospho-D-ribosyl)-ATP <=> Phosphoribosyl-AMP. 1-(5-Phospho-D-ribosyl)-ATP + H2O <=> Phosphoribosyl-AMP + Diphosphate (R04035, EC 3.6.1.31). Catalysed by phosphoribosyl-ATP pyrophosphohydrolase: Franean1_0294.
3) Phosphoribosyl-AMP <=> 5-(5-Phospho-D-ribosylaminoformimino)-1-(5-phosphoribosyl)-imidazole-4-carboxamide. Phosphoribosyl-AMP + H2O <=> 5-(5-Phospho-D-ribosylaminoformimino)-1-(5-phosphoribosyl)-imidazole-4-carboxamide (R04037, EC 3.5.4.19). Catalysed by phosphoribosyl-AMP cyclohydrolase: Franean1_1927.
4) 5-(5-Phospho-D-ribosylaminoformimino)-1-(5-phosphoribosyl)-imidazole-4-carboxamide <=> N-(5'-Phospho-D-1'-ribulosylformimino)-5-amino-1-(5''-phospho-D-ribosyl)-4-imidazolecarboxamide (R04640, EC 5.3.1.16). Catalysed by phosphoribosyl isomerase A: Franean1_1923.
5) N-(5'-Phospho-D-1'-ribulosylformimino)-5-amino-1-(5''-phospho-D-ribosyl)-4-imidazolecarboxamide <=> D-erythro-1-(Imidazol-4-yl)glycerol 3-phosphate. N-(5'-Phospho-D-1'-ribulosylformimino)-5-amino-1-(5''-phospho-D-ribosyl)-4-imidazolecarboxamide + L-Glutamine <=> D-erythro-1-(Imidazol-4-yl)glycerol 3-phosphate + 1-(5'-Phosphoribosyl)-5-amino-4-imidazolecarboxamide + L-Glutamate (R04558, EC 4.3.2.10). Catalysed by imidazole glycerol-phosphate synthase subunit HisF: Franean1_1924; imidazole glycerol-phosphate synthase subunit HisH: Franean1_1919.
6) D-erythro-1-(Imidazol-4-yl)glycerol 3-phosphate <=> 3-(Imidazol-4-yl)-2-oxopropyl phosphate. D-erythro-1-(Imidazol-4-yl)glycerol 3-phosphate <=> 3-(Imidazol-4-yl)-2-oxopropyl phosphate + H2O (R03457, EC 4.2.1.19). Catalysed by imidazoleglycerol-phosphate dehydratase: Franean1_1918.
7) 3-(Imidazol-4-yl)-2-oxopropyl phosphate <=> L-Histidinol phosphate. L-Histidinol phosphate + 2-Oxoglutarate <=> 3-(Imidazol-4-yl)-2-oxopropyl phosphate + L-Glutamate (R03243, EC 2.6.1.9). Catalysed by histidinol-phosphate aminotransferase: Franean1_1917.
8) L-Histidinol phosphate <=> L-Histidinol. L-Histidinol phosphate + H2O <=> L-Histidinol + Orthophosphate (R03013, EC 3.1.3.15). Catalysed by histidinol-phosphatase: Franean1_0955, Franean1_6981.
9) L-Histidinol <=> L-Histidinal. L-Histidinol + NAD+ <=> L-Histidinal + NADH + H+ (R03012, EC 1.1.1.23). Catalysed by histidinol dehydrogenase: Franean1_1916.
10) L-Histidinal <=> L-Histidine. L-Histidinal + H2O + NAD+ <=> L-Histidine + NADH + H+ (R01163, EC 1.1.1.23). Catalysed by histidinol dehydrogenase: Franean1_1916.

## Lysine biosynthesis, succinyl-DAP pathway, aspartate => lysine (module M00016, complete in this genome)
1) L-Aspartate <=> 4-Phospho-L-aspartate. ATP + L-Aspartate <=> ADP + 4-Phospho-L-aspartate (R00480, EC 2.7.2.4). Catalysed by aspartate kinase: Franean1_6573.
2) 4-Phospho-L-aspartate <=> L-Aspartate 4-semialdehyde. L-Aspartate 4-semialdehyde + Orthophosphate + NADP+ <=> 4-Phospho-L-aspartate + NADPH + H+ (R02291, EC 1.2.1.11). Catalysed by aspartate-semialdehyde dehydrogenase: Franean1_6574.
3) L-Aspartate 4-semialdehyde <=> (2S,4S)-4-Hydroxy-2,3,4,5-tetrahydrodipicolinate. L-Aspartate 4-semialdehyde + Pyruvate <=> (2S,4S)-4-Hydroxy-2,3,4,5-tetrahydrodipicolinate + H2O (R10147, EC 4.3.3.7). Catalysed by 4-hydroxy-tetrahydrodipicolinate synthase: Franean1_1199.
4) (2S,4S)-4-Hydroxy-2,3,4,5-tetrahydrodipicolinate <=> 2,3,4,5-Tetrahydrodipicolinate. 2,3,4,5-Tetrahydrodipicolinate + NAD+ + H2O <=> (2S,4S)-4-Hydroxy-2,3,4,5-tetrahydrodipicolinate + NADH + H+ (R04198, EC 1.17.1.8). Catalysed by 4-hydroxy-tetrahydrodipicolinate reductase: Franean1_1191, Franean1_3058. Alternatively: 2,3,4,5-Tetrahydrodipicolinate + NADP+ + H2O <=> (2S,4S)-4-Hydroxy-2,3,4,5-tetrahydrodipicolinate + NADPH + H+ (R04199, EC 1.17.1.8). Catalysed by 4-hydroxy-tetrahydrodipicolinate reductase: Franean1_1191, Franean1_3058.
5) 2,3,4,5-Tetrahydrodipicolinate <=> N-Succinyl-2-L-amino-6-oxoheptanedioate. Succinyl-CoA + 2,3,4,5-Tetrahydrodipicolinate + H2O <=> CoA + N-Succinyl-2-L-amino-6-oxoheptanedioate (R04365, EC 2.3.1.117). Catalysed by 2,3,4,5-tetrahydropyridine-2,6-dicarboxylate N-succinyltransferase: Franean1_0873.
6) N-Succinyl-2-L-amino-6-oxoheptanedioate <=> N-Succinyl-LL-2,6-diaminoheptanedioate. N-Succinyl-LL-2,6-diaminoheptanedioate + 2-Oxoglutarate <=> N-Succinyl-2-L-amino-6-oxoheptanedioate + L-Glutamate (R04475, EC 2.6.1.17). Catalysed by acetylornithine/N-succinyldiaminopimelate aminotransferase: Franean1_1740.
7) N-Succinyl-LL-2,6-diaminoheptanedioate <=> LL-2,6-Diaminoheptanedioate. N-Succinyl-LL-2,6-diaminoheptanedioate + H2O <=> Succinate + LL-2,6-Diaminoheptanedioate (R02734, EC 3.5.1.18). Catalysed by succinyl-diaminopimelate desuccinylase: Franean1_0874.
8) LL-2,6-Diaminoheptanedioate <=> meso-2,6-Diaminoheptanedioate (R02735, EC 5.1.1.7). Catalysed by diaminopimelate epimerase: Franean1_1230.
9) meso-2,6-Diaminoheptanedioate <=> L-Lysine. meso-2,6-Diaminoheptanedioate <=> L-Lysine + CO2 (R00451, EC 4.1.1.20). Catalysed by diaminopimelate decarboxylase: Franean1_0609.

## Methionine biosynthesis, aspartate => homoserine => methionine (module M00017, complete in this genome)
1) L-Aspartate <=> 4-Phospho-L-aspartate. Reaction R00480 (Franean1_6573), as in step 1 of module M00016.
2) 4-Phospho-L-aspartate <=> L-Aspartate 4-semialdehyde. Reaction R02291 (Franean1_6574), as in step 2 of module M00016.
3) L-Aspartate 4-semialdehyde <=> L-Homoserine. L-Homoserine + NAD+ <=> L-Aspartate 4-semialdehyde + NADH + H+ (R01773, EC 1.1.1.3). Catalysed by homoserine dehydrogenase: Franean1_1005. Alternatively: L-Homoserine + NADP+ <=> L-Aspartate 4-semialdehyde + NADPH + H+ (R01775, EC 1.1.1.3). Catalysed by homoserine dehydrogenase: Franean1_1005.
4) L-Homoserine <=> O-Succinyl-L-homoserine. Succinyl-CoA + L-Homoserine <=> CoA + O-Succinyl-L-homoserine (R01777, EC 2.3.1.46). Catalysed by homoserine O-acetyltransferase/O-succinyltransferase: Franean1_4254.
5) O-Succinyl-L-homoserine <=> L-Cystathionine. O-Succinyl-L-homoserine + L-Cysteine <=> L-Cystathionine + Succinate (R03260, EC 2.5.1.48). Catalysed by cystathionine gamma-synthase: Franean1_6425.
6) From the product of step 3: L-Homoserine <=> O-Phospho-L-homoserine. ATP + L-Homoserine <=> ADP + O-Phospho-L-homoserine (R01771, EC 2.7.1.39). Catalysed by homoserine kinase: Franean1_1007.
7) O-Phospho-L-homoserine <=> L-Cystathionine. Reaction R13363. No gene is listed for this step.
8) L-Cystathionine <=> L-Homocysteine. L-Cystathionine + H2O <=> L-Homocysteine + Ammonia + Pyruvate (R01286, EC 4.4.1.13). Catalysed by cysteine-S-conjugate beta-lyase: Franean1_6328.
9) L-Homocysteine <=> L-Methionine. 5-Methyltetrahydrofolate + L-Homocysteine <=> Tetrahydrofolate + L-Methionine (R00946, EC 2.1.1.13). Catalysed by 5-methyltetrahydrofolate--homocysteine methyltransferase: Franean1_1643. Alternatively: 5-Methyltetrahydropteroyltri-L-glutamate + L-Homocysteine <=> Tetrahydropteroyltri-L-glutamate + L-Methionine (R04405, EC 2.1.1.14). Catalysed by 5-methyltetrahydropteroyltriglutamate--homocysteine methyltransferase: Franean1_3540.

## Cobalamin biosynthesis, cobyrinate a,c-diamide => cobalamin (module M00122, complete in this genome)
1) Cob(II)yrinate a,c diamide <=> Adenosyl cobyrinate a,c diamide. 2 ATP + 2 Cob(II)yrinate a,c diamide + [Reduced NADPH---hemoprotein reductase] <=> 2 Triphosphate + 2 Adenosyl cobyrinate a,c diamide + [Oxidized NADPH---hemoprotein reductase] (R12184, EC 2.5.1.17). Catalysed by cob(I)alamin adenosyltransferase: Franean1_1026; cob(I)alamin adenosyltransferase: Franean1_4159.
2) Adenosyl cobyrinate a,c diamide <=> Adenosyl cobyrinate hexaamide. Adenosyl cobyrinate a,c diamide + 4 L-Glutamine + 4 ATP + 4 H2O <=> Adenosyl cobyrinate hexaamide + 4 L-Glutamate + 4 Orthophosphate + 4 ADP (R05225, EC 6.3.5.10). Catalysed by adenosylcobyric acid synthase: Franean1_4863.
3) Adenosyl cobyrinate hexaamide <=> Adenosyl cobinamide. ATP + Adenosyl cobyrinate hexaamide + (R)-1-Aminopropan-2-ol <=> ADP + Orthophosphate + Adenosyl cobinamide (R07302, EC 6.3.1.10). Catalysed by adenosylcobinamide-phosphate synthase: Franean1_4864.
4) Adenosyl cobinamide <=> Adenosyl cobinamide phosphate. Adenosyl cobinamide + ATP <=> Adenosyl cobinamide phosphate + ADP (R05221, EC 2.7.1.156). Catalysed by adenosylcobinamide kinase / adenosylcobinamide-phosphate guanylyltransferase: Franean1_1789. Alternatively: Adenosyl cobinamide + GTP <=> Adenosyl cobinamide phosphate + GDP (R06558, EC 2.7.1.156). Catalysed by adenosylcobinamide kinase / adenosylcobinamide-phosphate guanylyltransferase: Franean1_1789.
  Alternative to steps 3-4: Adenosyl cobyrinate hexaamide <=> Adenosyl cobinamide phosphate. Adenosyl cobyrinate hexaamide + D-1-Aminopropan-2-ol O-phosphate + ATP <=> Adenosyl cobinamide phosphate + ADP + Orthophosphate (R06529, EC 6.3.1.10). Catalysed by adenosylcobinamide-phosphate synthase: Franean1_4864.
5) Adenosyl cobinamide phosphate <=> Adenosine-GDP-cobinamide. Adenosyl cobinamide phosphate + GTP <=> Adenosine-GDP-cobinamide + Diphosphate (R05222, EC 2.7.7.62). Catalysed by adenosylcobinamide kinase / adenosylcobinamide-phosphate guanylyltransferase: Franean1_1789.
6) New starting compound: Dimethylbenzimidazole <=> N1-(5-Phospho-alpha-D-ribosyl)-5,6-dimethylbenzimidazole. Nicotinate D-ribonucleotide + Dimethylbenzimidazole <=> Nicotinate + N1-(5-Phospho-alpha-D-ribosyl)-5,6-dimethylbenzimidazole + H+ (R04148, EC 2.4.2.21). Catalysed by nicotinate-nucleotide--dimethylbenzimidazole phosphoribosyltransferase: Franean1_1785.
7) N1-(5-Phospho-alpha-D-ribosyl)-5,6-dimethylbenzimidazole <=> alpha-Ribazole. N1-(5-Phospho-alpha-D-ribosyl)-5,6-dimethylbenzimidazole + H2O <=> alpha-Ribazole + Orthophosphate (R04594, EC 3.1.3.73). Catalysed by ribonuclease H / adenosylcobalamin/alpha-ribazole phosphatase: Franean1_5074.
8) Adenosine-GDP-cobinamide + alpha-Ribazole <=> Cobamide coenzyme. Cobamide coenzyme + GMP <=> Adenosine-GDP-cobinamide + alpha-Ribazole (R05223, EC 2.7.8.26). Catalysed by adenosylcobinamide-GDP ribazoletransferase: Franean1_1783.

## Riboflavin biosynthesis, plants and bacteria, GTP => riboflavin/FMN/FAD (module M00125, complete in this genome)
1) GTP <=> 2,5-Diamino-6-(5-phospho-D-ribosylamino)pyrimidin-4(3H)-one. GTP + 4 H2O <=> Formate + 2,5-Diamino-6-(5-phospho-D-ribosylamino)pyrimidin-4(3H)-one + 2 Orthophosphate (R00425, EC 3.5.4.25). Catalysed by 3,4-dihydroxy 2-butanone 4-phosphate synthase / GTP cyclohydrolase II: Franean1_1724.
2) 2,5-Diamino-6-(5-phospho-D-ribosylamino)pyrimidin-4(3H)-one <=> 5-Amino-6-(5'-phosphoribosylamino)uracil. 2,5-Diamino-6-(5-phospho-D-ribosylamino)pyrimidin-4(3H)-one + H2O <=> 5-Amino-6-(5'-phosphoribosylamino)uracil + Ammonia (R03459, EC 3.5.4.26). Catalysed by diaminohydroxyphosphoribosylaminopyrimidine deaminase / 5-amino-6-(5-phosphoribosylamino)uracil reductase: Franean1_2803.
3) 5-Amino-6-(5'-phosphoribosylamino)uracil <=> 5-Amino-6-(5'-phospho-D-ribitylamino)uracil. 5-Amino-6-(5'-phospho-D-ribitylamino)uracil + NADP+ <=> 5-Amino-6-(5'-phosphoribosylamino)uracil + NADPH + H+ (R03458, EC 1.1.1.193). Catalysed by diaminohydroxyphosphoribosylaminopyrimidine deaminase / 5-amino-6-(5-phosphoribosylamino)uracil reductase: Franean1_2803.
4) 5-Amino-6-(5'-phospho-D-ribitylamino)uracil <=> 5-Amino-6-(1-D-ribitylamino)uracil. 5-Amino-6-(5'-phospho-D-ribitylamino)uracil + H2O <=> 5-Amino-6-(1-D-ribitylamino)uracil + Orthophosphate (R07280, EC 3.1.3.104). Catalysed by FMN hydrolase / 5-amino-6-(5-phospho-D-ribitylamino)uracil phosphatase: Franean1_2832.
